A KEGG organism pathway
Organism: Mycobacterium avium subsp. paratuberculosis E1 (Prokaryotes > Bacteria > Actinomycetota > Mycobacterium)
Derived from the reference map by orthology, which does not show that the pathway is active here.

[Reactions]
* Propanoyl-CoA <=> Propenoyl-CoA. Propanoyl-CoA + Oxygen <=> Propenoyl-CoA + Hydrogen peroxide (R12356, EC 1.3.3.6). Catalysed by acyl-CoA oxidase: RC58_08610.
* Propenoyl-CoA <=> 3-Hydroxypropionyl-CoA. 3-Hydroxypropionyl-CoA <=> Propenoyl-CoA + H2O (R03045, EC 4.2.1.17). Catalysed by enoyl-CoA hydratase: RC58_03465, RC58_07540, RC58_13175, RC58_14070; 3-hydroxyacyl-CoA dehydrogenase / enoyl-CoA hydratase / 3-hydroxybutyryl-CoA epimerase: RC58_10550, RC58_15215.
* 3-Oxopropanoate => Acetyl-CoA. 3-Oxopropanoate + CoA + NAD+ <=> Acetyl-CoA + CO2 + NADH + H+ (R00705, EC 1.2.1.18, 1.2.1.27). Catalysed by malonate-semialdehyde dehydrogenase (acetylating) / methylmalonate-semialdehyde dehydrogenase: RC58_21560.
* 3-Oxopropanoate => Acetyl-CoA. 3-Oxopropanoate + CoA + NADP+ <=> Acetyl-CoA + CO2 + NADPH + H+ (R00706, EC 1.2.1.18). Catalysed by malonate-semialdehyde dehydrogenase (acetylating) / methylmalonate-semialdehyde dehydrogenase: RC58_21560.
* beta-Alanine <=> 3-Oxopropanoate. beta-Alanine + 2-Oxoglutarate <=> 3-Oxopropanoate + L-Glutamate (R00908, EC 2.6.1.19). Catalysed by 4-aminobutyrate aminotransferase / (S)-3-amino-2-methylpropionate transaminase / 5-aminovalerate transaminase: RC58_13950.
* beta-Alanine => Pantothenate. ATP + (R)-Pantoate + beta-Alanine <=> AMP + Diphosphate + Pantothenate (R02473, EC 6.3.2.1). Catalysed by pantoate--beta-alanine ligase: RC58_16915.
* L-Aspartate => beta-Alanine. L-Aspartate <=> beta-Alanine + CO2 (R00489, EC 4.1.1.11, 4.1.1.15). Catalysed by aspartate 1-decarboxylase: RC58_16910; glutamate decarboxylase: RC58_21770.
* 3-Aminopropanal => beta-Alanine. 3-Aminopropanal + NAD+ + H2O <=> beta-Alanine + NADH + H+ (R00904, EC 1.2.1.3). Catalysed by aldehyde dehydrogenase (NAD+): RC58_00520, RC58_00975, RC58_01240, RC58_06115, RC58_07375, RC58_15390, RC58_16195.
* 4-Aminobutyraldehyde => 4-Aminobutanoate. 4-Aminobutyraldehyde + NAD+ + H2O <=> 4-Aminobutanoate + NADH + H+ (R02549, EC 1.2.1.3). Catalysed by aldehyde dehydrogenase (NAD+): RC58_00520, RC58_00975, RC58_01240, RC58_06115, RC58_07375, RC58_15390, RC58_16195.

[Compounds on the reference map, across all species]
Acetyl-CoA; L-Aspartate; Malonyl-CoA; beta-Alanine; Propanoyl-CoA; Uracil; L-Histidine; 3-Oxopropanoate; Spermidine; 4-Aminobutanoate; Malonate; Carnosine; 5,6-Dihydrouracil; 4-Aminobutyraldehyde; Spermine; Propynoate; Pantothenate; Propenoyl-CoA; 1,3-Diaminopropane; 3-Hydroxypropanoate; N-Acetyl-beta-alanine; beta-Alanyl-N(pi)-methyl-L-histidine; beta-Alanyl-CoA; 3-Ureidopropionate; D-4'-Phosphopantothenate; Quinolinate; beta-Alanyl-L-arginine; beta-Alanyl-L-lysine; 3-Aminopropanal; 3-Hydroxypropionyl-CoA; beta-Nitropropanoate; 3-Aminopropiononitrile

This pathway is beta-Alanine metabolism - Mycobacterium avium subsp. paratuberculosis E1.
KEGG pathway mavi00410
Class: Metabolism > Metabolism of other amino acids

[Related pathways]
* Fatty acid biosynthesis; Pyrimidine metabolism; Alanine, aspartate and glutamate metabolism; Arginine and proline metabolism; Cyanoamino acid metabolism; Propanoate metabolism; Pantothenate and CoA biosynthesis
